Lactobacillus plantarum strain 8 RA-3 (Tjmoutinho/Lactobacillus), a genome-scale metabolic model of Lactiplantibacillus plantarum: subsystems with one or two reactions
The model file names no subsystems; reactions are grouped by the subsystem or pathway that their identifiers have in BiGG, VMH, KEGG or MetaCyc, so a group may be only a fragment of its pathway.

Biosynthesis of siderophore group nonribosomal peptides
1. Isochorismate pyruvate-hydrolase, EC 3.3.2.1
   H2O + Isochorismate -> Pyruvate + 2,3-Dihydroxy-2,3-dihydrobenzoate  (cytosol)
   Genes: 1590_._172_._peg_._2405

Limonene and pinene degradation
1. trans-2-Methyl-5-isopropylhexa-2,5-dienal dehydrogenase, EC 1.2.1.-
   H2O + NAD + trans-2-Methyl-5-isopropylhexa-2,5-dienal <-> NADH + 2 H+ + trans-2-Methyl-5-isopropylhexa-2,5-dienoic acid  (cytosol)
   Genes: 1590_._172_._peg_._1150
2. cis-2-Methyl-5-isopropylhexa-2,5-dienal dehydrogenase, EC 1.2.1.-
   H2O + NAD + cis-2-Methyl-5-isopropylhexa-2,5-dienal <-> NADH + 2 H+ + cis-2-Methyl-5-isopropylhexa-2,5-dienoic acid  (cytosol)
   Genes: 1590_._172_._peg_._1150

S-adenosyl-L-methionine cycle I
1. S-ribosylhomocysteine lyase, EC 4.4.1.21
   S-Ribosylhomocysteine -> Homocysteine + 4-5-dihydroxy-2-3-pentanedione  (cytosol)
   Genes: 1590_._172_._peg_._86

superpathway of purines degradation in plants
1. Guanosine aminohydrolase, EC 3.5.4.15
   H2O + H+ + Guanosine <-> NH3 + Xanthosine  (cytosol)
   Genes: 1590_._172_._peg_._1165

homospermidine biosynthesis
1. Spermidine:putrescine 4-aminobutyltransferase (propane-1,3-diamine-forming), EC 2.5.1.44, 2.5.1.45
   Putrescine + Spermidine <-> 1,3-Propanediamine + Homospermidine  (cytosol)
   Genes: 1590_._172_._peg_._3264

(aminomethyl)phosphonate degradation
1. diphosphate phosphohydrolase, EC 3.6.1.1
   H2O + PPi -> 2 Phosphate + H+  (cytosol)
   Genes: 1590_._172_._peg_._2019

Tropane, piperidine and pyridine alkaloid biosynthesis
1. Putrescine:putrescine 4-aminobutyltransferase (ammonia-forming), EC 2.5.1.44
   2 Putrescine <-> NH3 + Homospermidine  (cytosol)
   Genes: 1590_._172_._peg_._3264

Ascorbate and aldarate metabolism
1. galactarate hydro-lyase (5-dehydro-4-deoxy-D-glucarate-forming), EC 4.2.1.42
   D-Mucic acid -> H2O + 5-Dehydro-4-deoxy-D-glucarate  (cytosol)
   Genes: 1590_._172_._peg_._427
2. rxn07493, EC 2.7.7.-, 2.7.7.69
   Phosphate + H+ + GDP-L-galactose <-> GDP + L-Galactose 1-phosphate  (cytosol)
   Genes: 1590_._172_._peg_._1989

2-deoxy-D-glucose 6-phosphate degradation
1. 2-deoxy-D-gluconate 3-dehydrogenase, EC 1.1.1.125
   NAD + 2-Deoxy-D-gluconate <-> NADH + H+ + 3-Dehydro-2-deoxy-D-gluconate  (cytosol)
   Genes: 1590_._172_._peg_._2674

Inositol phosphate metabolism
1. 1D-myo-Inositol 1-phosphate phosphohydrolase, EC 3.1.3.25
   H2O + Inositol 1-phosphate -> Phosphate + L-Inositol  (cytosol)
   Genes: 1590_._172_._peg_._1109
2. 1D-myo-Inositol 4-phosphate phosphohydrolase, EC 3.1.3.25
   H2O + Inositol 4-phosphate -> Phosphate + L-Inositol  (cytosol)
   Genes: 1590_._172_._peg_._1109

pyruvate fermentation to opines
1. N-(D-1-carboxyethyl)-beta-alanine:NAD+ oxidoreductase (beta-alanine-forming), EC 1.5.1.26
   H2O + NAD + beta-Alanopine <-> NADH + Pyruvate + H+ + beta-Alanine  (cytosol)
   Genes: 1590_._172_._peg_._1993

L-proline biosynthesis II (from arginine)
1. L-Citrulline N5-carbamoyldihydrolase, EC 3.5.1.20
   H2O + 2 H+ + Citrulline <-> CO2 + NH3 + Ornithine  (cytosol)
   Genes: 1590_._172_._peg_._1149 or 1590_._172_._peg_._2642 or 1590_._172_._peg_._2777 or 1590_._172_._peg_._950

poly(ribitol phosphate) wall teichoic acid biosynthesis I (B. subtilis)
1. UDP-N-acetyl-D-mannosamine:N-acetyl-beta-D-glucosaminyldiphosphoundecaprenol beta-1,4-N-acetylmannosaminyltransferase, EC 2.4.1.187
   UDP-N-acetyl-D-mannosamine + Undecaprenyl diphospho N-acetyl-glucosamine <-> UDP + N-Acetyl-beta-D-mannosaminyl-1,4-N-acetyl-D- glucosaminyldiphosphoundecaprenol  (cytosol)
   Genes: 1590_._172_._peg_._1013

fructan biosynthesis
1. sucrose:sucrose 1'-beta-D-fructosyltransferase, EC 2.4.1.99
   2 Sucrose <-> D-Glucose + 1F-beta-D-Fructosylsucrose  (cytosol)
   Genes: 1590_._172_._peg_._1012 or 1590_._172_._peg_._3157

glycerol degradation I
1. glycerol transport in/out via diffusion reversible
   Glycerol [cytosol] <-> Glycerol [extracellular]
   Genes: 1590_._172_._peg_._2729 or 1590_._172_._peg_._439 or 1590_._172_._peg_._488 or 1590_._172_._peg_._541 or 1590_._172_._peg_._719

citrate lyase activation
1. ATP:3'-dephospho-CoA 5-triphosphoribosyltransferase, EC 2.4.2.52, 2.7.8.25
   ATP + Dephospho-CoA <-> Adenine + 2'-(5''-triphosphoribosyl)-3'-dephospho-CoA  (cytosol)
   Genes: 1590_._172_._peg_._1302

Clavulanic acid biosynthesis
1. rxn03762, EC 2.5.1.66
   L-Arginine + Glyceraldehyde3-phosphate <-> Phosphate + H+ + L-N2-(2-Carboxyethyl)arginine  (cytosol)
   Genes: 1590_._172_._peg_._1314 or 1590_._172_._peg_._1711

Synthesis and degradation of ketone bodies
1. acetyl-CoA:acetoacetyl-CoA C-acetyltransferase (thioester-hydrolysing, carboxymethyl-forming), EC 2.3.3.10, 4.1.3.5
   H2O + Acetyl-CoA + Acetoacetyl-CoA -> CoA + H+ + HMG-CoA  (cytosol)
   Genes: 1590_._172_._peg_._1824

Arachidonic acid metabolism
1. Glutathione: 15-HPETE oxidoreductase, EC 1.11.1.9
   2 GSH + 15(S)-HPETE <-> H2O + Oxidized glutathione + 15(S)-HETE  (cytosol)
   Genes: 1590_._172_._peg_._586
2. Glutathione: 5-HPETE oxidoreductase, EC 1.11.1.9
   2 GSH + 5(S)-HPETE <-> H2O + Oxidized glutathione + 5-HETE  (cytosol)
   Genes: 1590_._172_._peg_._586

Ether lipid metabolism
1. rxn07261, EC 2.7.8.1
   CMP + 2 H+ + Plasmenylethanolamine <-> CDPethanolamine + 1-Alkenyl-2-acylglycerol  (cytosol)
   Genes: 1590_._172_._peg_._2060
2. CDPethanolamine:1-alkyl-2-acylglycerol ethanolaminephosphotransferase, EC 2.7.8.1
   CDPethanolamine + 1-Alkyl-2-acylglycerol <-> CMP + 2 H+ + 1-Alkyl-2-acylglycerophosphoethanolamine  (cytosol)
   Genes: 1590_._172_._peg_._2060

Lipoic acid metabolism
1. ATP:lipoate adenylyltransferase, EC 2.7.7.63
   ATP + Lipoate <-> PPi + Lipoyl-AMP  (cytosol)
   Genes: 1590_._172_._peg_._3123 or 1590_._172_._peg_._3257

succinoglycan biosynthesis
1. UDP galactose:undecaprenyl-phosphate galactose phosphotransferase, EC 2.7.8.6
   UDP-galactose + Undecaprenylphosphate <-> UMP + alpha-D-Galactosyl-diphosphoundecaprenol  (cytosol)
   Genes: 1590_._172_._peg_._1787 or 1590_._172_._peg_._421 or 1590_._172_._peg_._748

Polycyclic aromatic hydrocarbon degradation
1. rxn03921, EC 1.2.1.-
   H2O + NAD + 1-Hydroxy-2-naphthaldehyde <-> NADH + 2 H+ + 1-Hydroxy-2-naphthoate  (cytosol)
   Genes: 1590_._172_._peg_._1150
2. 2-formylbenzoate:NAD+ oxidoreductase, EC 1.2.1.78
   H2O + NAD + o-Formylbenzoic acid <-> NADH + 2 H+ + Phthalate  (cytosol)
   Genes: 1590_._172_._peg_._1150

Chloroalkane and chloroalkene degradation
1. trans-3-Chloro-2-propene-1-ol:NAD+ oxidoreductase, EC 1.1.1.1
   NAD + trans-3-Chloro-2-propene-1-ol <-> NADH + H+ + 3-Chloroallyl aldehyde  (cytosol)
   Genes: 1590_._172_._peg_._2102 or 1590_._172_._peg_._2399 or 1590_._172_._peg_._2400 or 1590_._172_._peg_._2974 or 1590_._172_._peg_._676 or 1590_._172_._peg_._852
2. cis-3-Chloro-2-propene-1-ol:NAD+ oxidoreductase, EC 1.1.1.1
   NAD + cis-3-Chloro-2-propene-1-ol <-> NADH + H+ + cis-3-Chloroallyl aldehyde  (cytosol)
   Genes: 1590_._172_._peg_._2102 or 1590_._172_._peg_._2399 or 1590_._172_._peg_._2400 or 1590_._172_._peg_._2974 or 1590_._172_._peg_._676 or 1590_._172_._peg_._852

Flavone and flavonol biosynthesis
1. S-Adenosyl-L-methionine:5,7,4'-trihydroxyflavone 4'-O-methyltransferase, EC 2.1.1.75
   S-Adenosyl-L-methionine + Apigenin <-> S-Adenosyl-homocysteine + H+ + Acacetin  (cytosol)
   Genes: 1590_._172_._peg_._2366 or 1590_._172_._peg_._3228

Butanoate metabolism
1. (R)-Acetoin racemase, EC 5.1.2.4
   ACTN <-> (S)-Acetoin  (cytosol)
   Genes: 1590_._172_._peg_._2437

rubber biosynthesis
1. Farnesyl diphosphate:Isopentenyl diphosphate farnesyl cistransferase, EC 2.5.1.-
   Isopentenyldiphosphate + Farnesyldiphosphate -> PPi + H+ + trans,trans,cis-Geranylgeranyl diphosphate  (cytosol)
   Genes: 1590_._172_._peg_._1838

Nitrogen metabolism
1. nitrite:NADP+ oxidoreductase, EC 1.7.1.2, 1.7.1.3
   H2O + NADP + Nitrite <-> NADPH + H+ + Nitrate  (cytosol)
   Genes: 1590_._172_._peg_._2212

sophoraflavanone G biosynthesis
1. dimethylallyl-diphosphate:leachianone-G 2''-dimethylallyltransferase, EC 2.5.1.71
   DMAPP + Leachianone G <-> PPi + H+ + Sophoraflavanone G  (cytosol)
   Genes: 1590_._172_._peg_._2476

galactitol degradation
1. galactitol-1-phosphate:NAD+ oxidoreductase, EC 1.1.1.251
   NAD + Galactitol 1-phosphate <-> NADH + L-Tagatose 6-phosphate  (cytosol)
   Genes: 1590_._172_._peg_._2633

glycerol degradation V
1. Phosphoenolpyruvate:glycerone phosphotransferase, EC 2.7.1.121
   Phosphoenolpyruvate + Glycerone <-> Pyruvate + Glycerone-phosphate  (cytosol)
   Genes: 1590_._172_._peg_._540 or 1590_._172_._peg_._540 or 1590_._172_._peg_._539 or (1590_._172_._peg_._537 or 1590_._172_._peg_._538)

Fatty Acid Degradation
1. primary_alcohol:NAD+ oxidoreductase, EC 1.1.1.1, 1.1.1.71
   NAD + 1-Alcohol <-> NADH + H+ + RCHO  (cytosol)
   Genes: 1590_._172_._peg_._2102 or 1590_._172_._peg_._2399 or 1590_._172_._peg_._2400 or 1590_._172_._peg_._2974 or 1590_._172_._peg_._676 or 1590_._172_._peg_._852
2. Acetyl-CoA:acetyl-CoA C-acetyltransferase, EC 2.3.1.9
   2 Acetyl-CoA -> CoA + Acetoacetyl-CoA  (cytosol)

heterolactic fermentation
1. rxn11040, EC 1.1.1.343, 1.1.1.44
   NAD + 6-Phospho-D-gluconate <-> NADH + CO2 + D-Ribulose5-phosphate  (cytosol)
   Genes: 1590_._172_._peg_._2569 or 1590_._172_._peg_._766

ATP biosynthesis
1. F(1)-ATPase, EC 3.6.3.14, 7.1.2.2
   ADP [cytosol] + Phosphate [cytosol] + 4 H+ [extracellular] <-> H2O [cytosol] + ATP [cytosol] + 3 H+ [cytosol]
   Genes: 1590_._172_._peg_._1310 and 1590_._172_._peg_._1311 and 1590_._172_._peg_._1312 and 1590_._172_._peg_._1313

D-Alanine metabolism
1. alanine racemase, EC 5.1.1.1
   L-Alanine <-> D-Alanine  (cytosol)
   Genes: 1590_._172_._peg_._1723 or 1590_._172_._peg_._2553
2. D-AlanineD-Alanine ligase (ADP-forming), EC 6.3.2.4
   ATP + 2 D-Alanine -> ADP + Phosphate + H+ + Ala-Ala  (cytosol)

Citrate cycle (TCA cycle)
1. (S)-malate hydro-lyase (fumarate-forming), EC 4.2.1.2
   L-Malate <-> H2O + Fumarate  (cytosol)
   Genes: 1590_._172_._peg_._1577

Lipopolysaccharide biosynthesis
1. CTP:3-deoxy-D-manno-octulosonate cytidylyltransferase, EC 2.7.7.38
   CTP + KDO -> PPi + H+ + CMP-KDO  (cytosol)
   Genes: 1590_._172_._peg_._1839

superpathway of methylglyoxal degradation
1. D-lactate dehydrogenase, EC 1.1.-.-, 1.1.2.4, 1.1.5.-
   D-Lactate + Ubiquinone-8 -> Pyruvate + Ubiquinol-8  (cytosol)
   Genes: 1590_._172_._peg_._175 or 1590_._172_._peg_._1832

aerobic respiration I (cytochrome c)
1. dihydronicotinamide adenine dinucleotide-coenzyme Q reductase, EC 1.6.5.2, 1.6.5.3, 1.6.5.9
   NADH + H+ + Ubiquinone-8 -> NAD + Ubiquinol-8  (cytosol)
   Genes: 1590_._172_._peg_._659

dibenzothiophene desulfurization
1. 2'-hydroxybiphenyl-2-sulfinate sulfohydrolase, EC 3.13.1.3
   H2O + 2'-Hydroxybiphenyl-2-sulfinate <-> Sulfite + 2-Biphenylol  (cytosol)
   Genes: 1590_._172_._peg_._544 or 1590_._172_._peg_._558 or 1590_._172_._peg_._561

lactose degradation II
1. 3-Ketolactose galactohydrolase, EC 3.2.1.23
   H2O + 3-Ketolactose <-> beta-D-Glucose + 3-Keto-beta-D-galactose  (cytosol)
   Genes: 1590_._172_._peg_._2703

Carotenoid biosynthesis
1. violaxanthin-neoxanthin isomerase (epoxide-opening), EC 5.3.99.9
   Violaxanthin <-> Neoxanthin  (cytosol)
   Genes: 1590_._172_._peg_._3232 or 1590_._172_._peg_._988
2. violaxanthin-neoxanthin isomerase (epoxide-opening), EC 5.3.99.9
   9'-cis-Neoxanthin <-> 9-cis-Violaxanthin  (cytosol)
   Genes: 1590_._172_._peg_._3232 or 1590_._172_._peg_._988

Cyanoamino acid metabolism
1. (Z)-phenylacetaldehyde-oxime hydro-lyase, EC 4.99.1.7
   (Z)-Phenylacetaldehyde oxime <-> H2O + Benzyl cyanide  (cytosol)
   Genes: 1590_._172_._peg_._1723

ophiobolin F biosynthesis
1. geranylgeranyl-diphosphate:isopentenyl-diphosphate transtransferase, EC 2.5.1.81
   Isopentenyldiphosphate + Geranylgeranyl diphosphate -> PPi + H+ + pendp  (cytosol)
   Genes: (1590_._172_._peg_._1594 or 1590_._172_._peg_._335) or 1590_._172_._peg_._336

Metabolism of xenobiotics by cytochrome P450
1. Trichloroethanol:NAD+ oxidoreductase, EC 1.1.1.1
   NADH + H+ + Chloral hydrate <-> H2O + NAD + Trichloroethanol  (cytosol)
   Genes: 1590_._172_._peg_._2102 or 1590_._172_._peg_._2399 or 1590_._172_._peg_._2400 or 1590_._172_._peg_._2974 or 1590_._172_._peg_._676 or 1590_._172_._peg_._852

Glycosphingolipid biosynthesis - ganglio series
1. CMP-N-acetylneuraminate:alpha-N-acetylneuraminyl-2,3-beta-D-galactoside alpha-2,8-N-acetylneuraminyltransferase, EC 2.4.99.8
   CMP-N-acetylneuraminate + GM3 <-> CMP + H+ + GD3  (cytosol)
   Genes: 1590_._172_._peg_._2455
2. D-Galactosyl-N-acetyl-D-galactosaminyl-(N-acetylneuraminyl)-D- galactosyl-D-glucosylceramide galactohydrolase, EC 3.2.1.23
   H2O + GM1 <-> Galactose + GM2  (cytosol)
   Genes: 1590_._172_._peg_._2703

Benzoate degradation
1. 4-Carboxymuconolactone carboxy-lyase, EC 4.1.1.44
   H+ + 4-Carboxymuconolactone -> CO2 + 3-oxoadipate-enol-lactone  (cytosol)
   Genes: 1590_._172_._peg_._2123 or 1590_._172_._peg_._3047
2. 4-hydroxybenzoate,NADPH:oxygen oxidoreductase (1-hydroxylating, decarboxylating), EC 1.14.13.64
   H2O + NADP + CO2 + Quinol -> NADPH + O2 + 2 H+ + 4-Hydroxybenzoate  (cytosol)

L-methionine salvage from L-homocysteine
1. S-methylmethionine homocysteine transmethylase, EC 2.1.1.10
   Homocysteine + S-Methyl-L-methionine <-> 2 L-Methionine + H+  (cytosol)
   Genes: 1590_._172_._peg_._1633

Zeatin biosynthesis
1. 2-Isopentenyl-diphosphate:ATP delta2-isopentenyltransferase, EC 2.5.1.-, 2.5.1.112
   ATP + DMAPP <-> PPi + H+ + Isopentenyl-ATP  (cytosol)
   Genes: 1590_._172_._peg_._2233
2. 2-Isopentenyl-diphosphate:ADP delta2-isopentenyltransferase, EC 2.5.1.-, 2.5.1.112
   ADP + DMAPP <-> PPi + H+ + Isopentenyl-ADP  (cytosol)
   Genes: 1590_._172_._peg_._2233

L-lysine biosynthesis V
1. rxn04658, EC 1.2.1.-
   NADPH + H+ + N2-Acetyl-L-aminoadipyl-delta-phosphate -> NADP + Phosphate + N2-Acetyl-L-aminoadipate semialdehyde  (cytosol)
   Genes: 1590_._172_._peg_._1150

Sesquiterpenoid and triterpenoid biosynthesis
1. (2E,6E)-farnesyl-diphosphate lyase [(3E,6E)-alpha-farnesene-forming], EC 4.2.3.46
   Farnesyldiphosphate <-> PPi + H+ + alpha-Farnesene  (cytosol)
   Genes: 1590_._172_._peg_._1852

Drug metabolism - other enzymes
1. 5-fluorouridine monophosphate:diphosphate phospho-alpha-D-ribosyl-transferase, EC 2.4.2.10
   PRPP + 5-FU <-> PPi + 5-Fluorouridine monophosphate  (cytosol)
   Genes: 1590_._172_._peg_._3114
2. 5'-deoxy-5-fluorocytidine aminohydrolase, EC 3.5.4.5
   H2O + H+ + 5'-Deoxy-5-fluorocytidine <-> NH3 + Doxifluridine  (cytosol)
   Genes: 1590_._172_._peg_._2458

Styrene degradation
1. AMID5, EC 3.5.1.4
   H2O + Acrylamide -> NH3 + Acrylate  (cytosol)
   Genes: 1590_._172_._peg_._1656

C5-Branched dibasic acid metabolism
1. methyloxaloacetate carboxy-lyase (2-oxobutanoate-forming), EC 4.1.1.3
   CO2 + 2-Oxobutyrate <-> H+ + Methyloxaloacetate  (cytosol)
   Genes: 1590_._172_._peg_._2332

Tyrosine metabolism
1. 4-Hydroxyphenylpyruvate:oxygen oxidoreductase (decarboxylating), EC 1.2.3.13
   O2 + 2 p-hydroxyphenylpyruvate <-> 2 CO2 + 2 4-Hydroxyphenylacetate  (cytosol)
   Genes: 1590_._172_._peg_._155 or 1590_._172_._peg_._157 or 1590_._172_._peg_._2603 or 1590_._172_._peg_._2605 or 1590_._172_._peg_._3268
2. 3,4-Dihydroxyphenylethyleneglycol:NAD+ oxidoreductase, EC 1.1.1.1
   NAD + 3,4-Dihydroxyphenylethyleneglycol <-> NADH + H+ + 3,4-Dihydroxymandelaldehyde  (cytosol)
   Genes: 1590_._172_._peg_._2102 or 1590_._172_._peg_._2399 or 1590_._172_._peg_._2400 or 1590_._172_._peg_._2974 or 1590_._172_._peg_._676 or 1590_._172_._peg_._852

sedoheptulose bisphosphate bypass
1. ATP:Sedoheptulose 7-phosphate 1-phosphotransferase, EC 2.7.1.11
   ATP + Sedoheptulose7-phosphate <-> ADP + H+ + Sedoheptulose 1,7-bisphosphate  (cytosol)
   Genes: 1590_._172_._peg_._1968 or (1590_._172_._peg_._1556 or 1590_._172_._peg_._295)

pentose phosphate pathway (oxidative branch) I
1. D-glucose-6-phosphate:NADP+ 1-oxidoreductase, EC 1.1.1.363, 1.1.1.49
   NADP + D-glucose-6-phosphate <-> NADPH + H+ + 6-phospho-D-glucono-1-5-lactone  (cytosol)
   Genes: 1590_._172_._peg_._3081

superpathway of pentose and pentitol degradation
1. D-Arabinonate hydro-lyase, EC 4.2.1.5
   D-Arabinonate <-> H2O + 2-Dehydro-3-deoxy-D-xylonate  (cytosol)
   Genes: 1590_._172_._peg_._516

enterobacterial common antigen biosynthesis
1. UDP-N-acetyl-D-glucosamine:undecaprenyl-phosphate N-acetyl-D-glucosamine phosphotransferase, EC 2.7.8.33
   UDP-N-acetylglucosamine + Undecaprenylphosphate -> UMP + Undecaprenyl diphospho N-acetyl-glucosamine  (cytosol)

superpathway of ergosterol biosynthesis I
1. Squalene synthase, EC 2.5.1.21
   NADP + 2 PPi + H+ + Supraene -> NADPH + 2 Farnesyldiphosphate  (cytosol)

L-isoleucine degradation I
1. (S)-3-methyl-2-oxopentanoate:NAD+ 2-oxidoreductase (CoA-methylbutanoylating), EC 1.2.1.-, 1.2.1.25
   NAD + CoA + 3MOP -> NADH + CO2 + 2-Methylbutyryl-CoA  (cytosol)

L-leucine degradation I
1. 4-methyl-2-oxopentanoate:NAD+ oxidoreductase (CoA-mehtylpropanoylating), EC 1.2.1.25
   NAD + CoA + 4MOP -> NADH + CO2 + Isovaleryl-CoA  (cytosol)